A KEGG organism pathway
Organism: Xanthomonas sp. ISO98C4 (Prokaryotes > Bacteria > other Gammaproteobacteria > Xanthomonas)
Projected from a reference pathway through KEGG orthologs, so not all of it need apply to this organism.
Only part of this genome's gene assignments is listed here.

Genes:
* AC801_01760: kinase [K07178; EC 2.7.11.1]

The pathway described above: Ribosome biogenesis in eukaryotes - Xanthomonas sp. ISO98C4
KEGG pathway xan03008
Class: Genetic Information Processing > Translation
